AGORA2 Streptococcus sanguinis SK353: Glycine, serine, alanine, and threonine metabolism
Organism: Streptococcus sanguinis SK353
13 reactions and 19 genes.

reaction | equation | compartment | EC | gene rule | PMID
ASPKi: aspartate kinase, irreversible | L-aspartate + ATP => 4-Phospho-L-aspartate + ADP | cytosol | - | 888815.3.1.peg | -
ASAD: aspartate-semialdehyde dehydrogenase | L-Aspartate 4-semialdehyde + NADP+ + phosphate <=> 4-Phospho-L-aspartate + H+ + NADPH | cytosol | 1.2.1.11 | 888815.3.667_2.peg | -
CHOLD: choline dehydrogenase | Choline + NAD+ => betaine aldehyde + H+ + NADH | cytosol | 1.1.1.-, 1.1.1.1 | HMPREF9388_RS06535 or WP_002896393.1 or HMPREF9388_RS02525 or WP_002898647.1 or HMPREF9388_RS04630 or HMPREF9388_RS10875 | -
GCCb: glycine cleavage complex | S-Aminomethyldihydrolipoylprotein + 5,6,7,8-Tetrahydrofolate => Dihydrolipolprotein + 5,10-Methylenetetrahydrofolate + Ammonium | cytosol | 2.1.2.10 | HMPREF9388_RS02345 or WP_002894333.1 | -
GHMT2r: Glycine Hydroxymethyltransferase, Reversible | L-serine + 5,6,7,8-Tetrahydrofolate <=> Glycine + H2O + 5,10-Methylenetetrahydrofolate | cytosol | 2.1.2.1 | 888815.3.703.peg | -
HSDx: homoserine dehydrogenase (NADH) | L-homoserine + NAD+ <=> L-Aspartate 4-semialdehyde + H+ + NADH | cytosol | 1.1.1.3 | 888815.3.803.peg | -
HSDy: homoserine dehydrogenase (NADPH) | L-homoserine + NADP+ <=> L-Aspartate 4-semialdehyde + H+ + NADPH | cytosol | 1.1.1.3 | 888815.3.803.peg | -
HSK: homoserine kinase | ATP + L-homoserine => ADP + H+ + O-phosphonato-L-homoserine(2-) | cytosol | 2.7.1.39 | 888815.3.802_6.peg | -
THRS: Threonine Synthase | H2O + O-phosphonato-L-homoserine(2-) => phosphate + L-threonine | cytosol | 4.2.3.1 | 888815.3.1693.peg | -
THRD_L: L-Threonine Deaminase | L-threonine => 2-Oxobutanoate + Ammonium | cytosol | 4.3.1.19 | 888815.3.1795_1.peg | -
PGCDr: 3-Phospho-D-glycerateNAD+ 2-oxidoreductase | 3-Phospho-D-glycerate + NAD+ <=> 3-phosphonatooxypyruvate(3-) + H+ + NADH | cytosol | 1.1.1.95 | 888815.3.209.peg | -
PSERT: Phosphoserine Transaminase | 3-phosphonatooxypyruvate(3-) + L-glutamate => 2-Oxoglutarate + O-Phospho-L-serine | cytosol | 2.6.1.52 | 888815.3.208_2.peg | -
PSP_L: Phosphoserine Phosphatase (L-Serine) | H2O + O-Phospho-L-serine => phosphate + L-serine | cytosol | 3.1.3.3 | 888815.3.1306_4.peg or 888815.3.938_4.peg | -

Genes: 888815.3.667_2.peg, 888815.3.1.peg, HMPREF9388_RS06535, WP_002896393.1, HMPREF9388_RS02525, WP_002898647.1, HMPREF9388_RS04630, HMPREF9388_RS10875, HMPREF9388_RS02345, WP_002894333.1, 888815.3.703.peg, 888815.3.803.peg, 888815.3.802_6.peg, 888815.3.209.peg, 888815.3.208_2.peg, 888815.3.1306_4.peg, 888815.3.938_4.peg, 888815.3.1795_1.peg, 888815.3.1693.peg